v4.1.2 (Halion1/dFBA-Y.lipo): N-Glycan biosynthesis
Organism: Yarrowia lipolytica
3 reactions and 3 genes.

reaction | equation | compartment | EC | gene rule | PMID
beta-1,4 mannosyltransferase | GDP-alpha-D-mannose + N,N'-diacetylchitobiosyldiphosphodolichol => beta-D-mannosyldiacetylchitobiosyldiphosphodolichol + GDP | cytoplasm | 2.4.1.142 | YALI0E34133g | 6368538
dolichol kinase | CTP + dolichol => CDP + dolichyl phosphate + H+ | cytoplasm | 2.7.1.108 | YALI0E18942g | -
dolichyl-phosphate D-mannosyltransferase | dolichyl phosphate [cytoplasm] + GDP-alpha-D-mannose [cytoplasm] => dolichyl D-mannosyl phosphate [endoplasmic reticulum] + GDP [cytoplasm] | several | 2.4.1.83 | YALI0D06281g | -

Genes: YALI0E34133g, YALI0E18942g, YALI0D06281g